SRR9274874.asm1 (Gibbons-Lab/2021_microbiome_course_data): Amino acids and related molecules
Organism: an organism or community that the file does not name
18 reactions and 13 genes.
The model file names no subsystems; reactions are grouped by the subsystem or pathway that their identifiers have in BiGG, VMH, KEGG or MetaCyc, so a group may be only a fragment of its pathway.

- Acetyl-CoA + H2O + 2,3,4,5-Tetrahydrodipicolinate <-> N Acetyl L 2 amino 6 oxopimelate + Coenzyme A in the cytosol. Tetrahydrodipicolinate acetyltransferase (EC 2.3.1.-, 2.3.1.89), encoded by k141_239_48. Rhea 13085, 13086; KEGG R04364; MetaNetX MNXR95864.
- N Acetyl L 2 amino 6 oxopimelate + L-Glutamate -> N6 Acetyl LL 2 6 diaminopimelate + 2-Oxoglutarate in the cytosol. Acetyl L L diaminopimelate aminotransferase, encoded by k141_203_25. MetaNetX MNXR95903.
- N6 Acetyl LL 2 6 diaminopimelate + H2O <-> LL-2,6-Diaminoheptanedioate + Acetate in the cytosol. N6 acetyl LL 2 6 diaminoheptanedioate amidohydrolase, no gene assigned. MetaNetX MNXR95477.
- L-Glutamate + 3-(Imidazol-4-yl)-2-oxopropyl phosphate <-> 2-Oxoglutarate + L-Histidinol phosphate in the cytosol. Histidinol phosphate transaminase (EC 2.6.1.9), encoded by k141_28_28. Rhea 23744, 23745; KEGG R03243; MetaNetX MNXR95852.
- (R)-2,3-Dihydroxy-3-methylpentanoate -> R 2 Oxo 3 methylpentanoate + H2O in the cytosol. Dihydroxy acid dehydratase  2 3 dihydroxy 3 methylpentanoate, encoded by k141_220_59. MetaNetX MNXR97360.
- H2O + L-Isoleucine + Nicotinamide adenine dinucleotide <-> R 2 Oxo 3 methylpentanoate + H+ + Nicotinamide adenine dinucleotide - reduced + Ammonium in the cytosol. Isoleucine dehydrogenase (EC 1.4.1.20, 1.4.1.9), no gene assigned. MetaNetX MNXR100816.
- L-Glutamine + 5-[(5-phospho-1-deoxyribulos-1-ylamino)methylideneamino]-1-(5-phosphoribosyl)imidazole-4-carboxamide -> 5-Amino-1-(5-Phospho-D-ribosyl)imidazole-4-carboxamide + D-erythro-1-(Imidazol-4-yl)glycerol 3-phosphate + L-Glutamate + H+ in the cytosol. Imidazole glycerol 3 phosphate synthase (EC 2.4.2.-, 4.1.3.-), encoded by k141_581_22 or (k141_581_22 and k141_581_24). Rhea 24793, 24794; KEGG R04558; MetaNetX MNXR100811.
- D-erythro-1-(Imidazol-4-yl)glycerol 3-phosphate -> H2O + 3-(Imidazol-4-yl)-2-oxopropyl phosphate in the cytosol. Imidazoleglycerol phosphate dehydratase (EC 4.2.1.19), encoded by k141_28_29. Rhea 11040, 11041; KEGG R03457; MetaNetX MNXR100813.
- 4-Imidazolone-5-propanoate + H2O -> N-Formimidoyl-L-glutamate in the cytosol. Imidazolonepropionase (EC 3.5.2.7), encoded by k141_134_16. Rhea 23660, 23661; KEGG R02288; MetaNetX MNXR100896.
- L Methionine S oxide + Reduced thioredoxin -> H2O + L-Methionine + Oxidized thioredoxin in the cytosol. L methionine S oxide reductase  trdrd (EC 1.8.4.13, 1.8.4.14), encoded by k141_204_1. KEGG R02025; MetaNetX MNXR101484.
- Hydrogen peroxide + L-Methionine -> H2O + L methionine R oxide in the cytosol. L methionine R oxide  H2O2, encoded by k141_204_1. MetaNetX MNXR101486.
- L methionine R oxide + Reduced thioredoxin -> H2O + L-Methionine + Oxidized thioredoxin in the cytosol. L methionine R oxide reductase  trdrd, encoded by k141_204_1. MetaNetX MNXR101485.
- H2O + 1-(5-Phosphoribosyl)-AMP -> 1-(5-Phosphoribosyl)-5-[(5-phosphoribosylamino)methylideneamino]imidazole-4-carboxamide in the cytosol. Phosphoribosyl AMP cyclohydrolase (EC 3.5.4.19), encoded by k141_581_21. Rhea 20049, 20050; KEGG R04037; MetaNetX MNXR103154.
- H2O + S-Ribosyl-L-homocysteine -> L-Homocysteine + D-Ribose in the cytosol. 5 deoxyribos 5 ylhomocysteinase (EC 4.4.1.21), no gene assigned. MetaNetX MNXR104027.
- L-Cysteate + H+ -> CO2 + Taurine in the cytosol. Sulfinoalanine decarboxylase (EC 4.1.1.15, 4.1.1.29), no gene assigned. Rhea 25221, 25222; KEGG R01682; MetaNetX MNXR101032.
- Methanethiol + O-Succinyl-L-homoserine -> H+ + L-Methionine + Succinate in the cytosol. O succinylhomoserine lyase  methanethiol (EC 4.2.99.9), encoded by k141_393_14. MetaNetX MNXR104383.
- L-Cysteine + H2O -> Hydrogen sulfide + Ammonium + Pyruvate in the cytosol. Tryptophanase  L cysteine (EC 4.4.1.1, 4.4.1.28, 4.4.1.8), encoded by k141_317_10. Rhea 24931, 24932; KEGG R00782; MetaNetX MNXR96994.
- 2-keto-4-methylthiobutyrate + L-Aspartate -> L-Methionine + Oxaloacetate in the cytosol. 2 keto 4 methylthiobutyrate transamination, encoded by k141_199_45. MetaNetX MNXR105129.

Genes: k141_239_48, k141_203_25, k141_220_59, k141_28_28, k141_581_22, k141_581_24, k141_28_29, k141_134_16, k141_204_1, k141_581_21, k141_393_14, k141_317_10, k141_199_45